The Consensus Genome-Scale Metabolic Model of Yeast (hongzhonglu/digital_cell_course): Glycerolipid metabolism (part 1 of 3)
Organism: Saccharomyces cerevisiae S288C
329 reactions and 29 genes.

- D-glyceraldehyde + H+ + NADPH → glycerol + NADP(+) in the cytoplasm. alcohol dehydrogenase (glycerol, NADP) (EC 1.1.1.-, 1.1.1.21), encoded by YPR1 [YDR368W] or GRE3 [YHR104W]. PMID 12210903.
- ATP + glycerol → ADP + glycerol 3-phosphate + H+ in the cytoplasm. glycerol kinase (EC 2.7.1.30), encoded by GUT1 [YHL032C].
- glycerol 3-phosphate + H2O → glycerol + phosphate in the cytoplasm. glycerol-3-phosphatase (EC 3.1.3.21), encoded by GPP2 [YER062C] or GPP1 [YIL053W].
- ATP + glycerone → ADP + dihydroxyacetone phosphate + H+ in the cytoplasm. dihydroxyacetone kinase (EC 2.7.1.28, 2.7.1.29), encoded by DAK2 [YFL053W] or DAK1 [YML070W].
- 2 H+ + palmitoyl-CoA + glycerol 3-phosphate → CoA + 1-acyl-sn-glycerol 3-phosphate (16:0) in the endoplasmic reticulum membrane. glycerol-3-phosphate acyltransferase (16:0), ER membrane (EC 2.3.1.15, 2.3.1.42), encoded by SCT1 [YBL011W] or GPT2 [YKR067W]. PMID 22345606. model.S(1281,1000) curated (PR #222)
- palmitoleoyl-CoA(4-) + 1-acyl-sn-glycerol 3-phosphate (16:0) → CoA + phosphatidate (1-16:0, 2-16:1) in the endoplasmic reticulum membrane. 1-acyl-sn-glycerol-3-phosphate acyltransferase (1-16:0, 2-16:1), ER membrane (EC 2.3.1.23, 2.3.1.51), encoded by ALE1 [YOR175C]. PMID 22345606.
- oleoyl-CoA + 1-acyl-sn-glycerol 3-phosphate (16:0) → CoA + phosphatidate (1-16:0, 2-18:1) in the endoplasmic reticulum membrane. 1-acyl-sn-glycerol-3-phosphate acyltransferase (1-16:0, 2-18:1), ER membrane (EC 2.3.1.23, 2.3.1.51), encoded by SLC1 [YDL052C] or ALE1 [YOR175C]. PMID 22345606.
- 2 H+ + palmitoleoyl-CoA(4-) + glycerol 3-phosphate → CoA + 1-acyl-sn-glycerol 3-phosphate (16:1) in the endoplasmic reticulum membrane. glycerol-3-phosphate acyltransferase (16:1), ER membrane (EC 2.3.1.15, 2.3.1.42), encoded by SCT1 [YBL011W] or GPT2 [YKR067W]. PMID 22345606. model.S(1281,1001) curated (PR #222)
- palmitoleoyl-CoA(4-) + 1-acyl-sn-glycerol 3-phosphate (16:1) → CoA + phosphatidate (1-16:1, 2-16:1) in the endoplasmic reticulum membrane. 1-acyl-sn-glycerol-3-phosphate acyltransferase (1-16:1, 2-16:1), ER membrane (EC 2.3.1.23, 2.3.1.51), encoded by ALE1 [YOR175C]. PMID 22345606.
- H2O + phosphatidate (1-16:1, 2-16:1) → 2 H+ + phosphate + diglyceride (1-16:1, 2-16:1) in the endoplasmic reticulum membrane. PA phosphatase (1-16:1, 2-16:1), ER membrane (EC 3.1.3.4), encoded by PAH1 [YMR165C]. PMID 22345606. model.S(1281,1038) curated (PR #222)
- palmitoyl-CoA + diglyceride (1-16:1, 2-16:1) → CoA + triglyceride (1-16:1, 2-16:1, 3-16:0) in the endoplasmic reticulum membrane. diacylglycerol acyltransferase (1-16:1, 2-16:1, 3-16:0), ER membrane (EC 2.3.1.20, 2.3.1.22, 2.3.1.26), encoded by ARE1 [YCR048W] or ARE2 [YNR019W] or DGA1 [YOR245C]. PMID 22345606.
- palmitoleoyl-CoA(4-) + diglyceride (1-16:1, 2-16:1) → CoA + triglyceride (1-16:1, 2-16:1, 3-16:1) in the endoplasmic reticulum membrane. diacylglycerol acyltransferase (1-16:1, 2-16:1, 3-16:1), ER membrane (EC 2.3.1.20, 2.3.1.22, 2.3.1.26), encoded by ARE1 [YCR048W] or ARE2 [YNR019W] or DGA1 [YOR245C]. PMID 22345606.
- diglyceride (1-16:1, 2-16:1) + phosphatidylethanolamine (1-16:0, 2-16:1) ⇌ triglyceride (1-16:1, 2-16:1, 3-16:1) + 1-acylglycerophosphoethanolamine (16:0) in the endoplasmic reticulum membrane. PE (1-16:0, 2-16:1) diacylglycerol (1-16:1, 2-16:1) acyltransferase, ER membrane (EC 2.3.1.158), encoded by LRO1 [YNR008W]. PMID 22345606.
- diglyceride (1-16:1, 2-16:1) + phosphatidylethanolamine (1-16:1, 2-16:1) ⇌ triglyceride (1-16:1, 2-16:1, 3-16:1) + 1-acylglycerophosphoethanolamine (16:1) in the endoplasmic reticulum membrane. PE (1-16:1, 2-16:1) diacylglycerol (1-16:1, 2-16:1) acyltransferase, ER membrane (EC 2.3.1.158), encoded by LRO1 [YNR008W]. PMID 22345606.
- diglyceride (1-16:1, 2-16:1) + phosphatidylethanolamine (1-18:0, 2-16:1) ⇌ triglyceride (1-16:1, 2-16:1, 3-16:1) + 1-acylglycerophosphoethanolamine (18:0) in the endoplasmic reticulum membrane. PE (1-18:0, 2-16:1) diacylglycerol (1-16:1, 2-16:1) acyltransferase, ER membrane (EC 2.3.1.158), encoded by LRO1 [YNR008W]. PMID 22345606.
- diglyceride (1-16:1, 2-16:1) + phosphatidylethanolamine (1-18:1, 2-16:1) ⇌ triglyceride (1-16:1, 2-16:1, 3-16:1) + 1-acylglycerophosphoethanolamine (18:1) in the endoplasmic reticulum membrane. PE (1-18:1, 2-16:1) diacylglycerol (1-16:1, 2-16:1) acyltransferase, ER membrane (EC 2.3.1.158), encoded by LRO1 [YNR008W]. PMID 22345606.
- diglyceride (1-16:1, 2-16:1) + phosphatidylcholine (1-16:0, 2-16:1) ⇌ triglyceride (1-16:1, 2-16:1, 3-16:1) + 1-acylglycerophosphocholine (16:0) in the endoplasmic reticulum membrane. PC (1-16:0, 2-16:1) diacylglycerol (1-16:1, 2-16:1) acyltransferase, ER membrane (EC 2.3.1.158), encoded by LRO1 [YNR008W]. PMID 22345606.
- diglyceride (1-16:1, 2-16:1) + phosphatidylcholine (1-16:1, 2-16:1) ⇌ triglyceride (1-16:1, 2-16:1, 3-16:1) + 1-acylglycerophosphocholine (16:1) in the endoplasmic reticulum membrane. PC (1-16:1, 2-16:1) diacylglycerol (1-16:1, 2-16:1) acyltransferase, ER membrane (EC 2.3.1.158), encoded by LRO1 [YNR008W]. PMID 22345606.
- diglyceride (1-16:1, 2-16:1) + phosphatidylcholine (1-18:0, 2-16:1) ⇌ triglyceride (1-16:1, 2-16:1, 3-16:1) + 1-acylglycerophosphocholine (18:0) in the endoplasmic reticulum membrane. PC (1-18:0, 2-16:1) diacylglycerol (1-16:1, 2-16:1) acyltransferase, ER membrane (EC 2.3.1.158), encoded by LRO1 [YNR008W]. PMID 22345606.
- diglyceride (1-16:1, 2-16:1) + phosphatidylcholine (1-18:1, 2-16:1) ⇌ triglyceride (1-16:1, 2-16:1, 3-16:1) + 1-acylglycerophosphocholine (18:1) in the endoplasmic reticulum membrane. PC (1-18:1, 2-16:1) diacylglycerol (1-16:1, 2-16:1) acyltransferase, ER membrane (EC 2.3.1.158), encoded by LRO1 [YNR008W]. PMID 22345606.
- diglyceride (1-16:0, 2-16:1) + phosphatidylcholine (1-18:1, 2-16:1) ⇌ triglyceride (1-16:0, 2-16:1, 3-16:1) + 1-acylglycerophosphocholine (18:1) in the endoplasmic reticulum membrane. PC (1-18:1, 2-16:1) diacylglycerol (1-16:0, 2-16:1) acyltransferase, ER membrane (EC 2.3.1.158), encoded by LRO1 [YNR008W]. PMID 22345606.
- diglyceride (1-16:0, 2-16:1) + phosphatidylethanolamine (1-16:0, 2-16:1) ⇌ triglyceride (1-16:0, 2-16:1, 3-16:1) + 1-acylglycerophosphoethanolamine (16:0) in the endoplasmic reticulum membrane. PE (1-16:0, 2-16:1) diacylglycerol (1-16:0, 2-16:1) acyltransferase, ER membrane (EC 2.3.1.158), encoded by LRO1 [YNR008W]. PMID 22345606.
- diglyceride (1-16:0, 2-16:1) + phosphatidylethanolamine (1-16:1, 2-16:1) ⇌ triglyceride (1-16:0, 2-16:1, 3-16:1) + 1-acylglycerophosphoethanolamine (16:1) in the endoplasmic reticulum membrane. PE (1-16:1, 2-16:1) diacylglycerol (1-16:0, 2-16:1) acyltransferase, ER membrane (EC 2.3.1.158), encoded by LRO1 [YNR008W]. PMID 22345606.
- diglyceride (1-16:0, 2-16:1) + phosphatidylethanolamine (1-18:0, 2-16:1) ⇌ triglyceride (1-16:0, 2-16:1, 3-16:1) + 1-acylglycerophosphoethanolamine (18:0) in the endoplasmic reticulum membrane. PE (1-18:0, 2-16:1) diacylglycerol (1-16:0, 2-16:1) acyltransferase, ER membrane (EC 2.3.1.158), encoded by LRO1 [YNR008W]. PMID 22345606.
- diglyceride (1-16:0, 2-16:1) + phosphatidylethanolamine (1-18:1, 2-16:1) ⇌ triglyceride (1-16:0, 2-16:1, 3-16:1) + 1-acylglycerophosphoethanolamine (18:1) in the endoplasmic reticulum membrane. PE (1-18:1, 2-16:1) diacylglycerol (1-16:0, 2-16:1) acyltransferase, ER membrane (EC 2.3.1.158), encoded by LRO1 [YNR008W]. PMID 22345606.
- diglyceride (1-16:0, 2-16:1) + phosphatidylcholine (1-16:0, 2-16:1) ⇌ triglyceride (1-16:0, 2-16:1, 3-16:1) + 1-acylglycerophosphocholine (16:0) in the endoplasmic reticulum membrane. PC (1-16:0, 2-16:1) diacylglycerol (1-16:0, 2-16:1) acyltransferase, ER membrane (EC 2.3.1.158), encoded by LRO1 [YNR008W]. PMID 22345606.
- diglyceride (1-16:0, 2-16:1) + phosphatidylcholine (1-16:1, 2-16:1) ⇌ triglyceride (1-16:0, 2-16:1, 3-16:1) + 1-acylglycerophosphocholine (16:1) in the endoplasmic reticulum membrane. PC (1-16:1, 2-16:1) diacylglycerol (1-16:0, 2-16:1) acyltransferase, ER membrane (EC 2.3.1.158), encoded by LRO1 [YNR008W]. PMID 22345606.
- diglyceride (1-16:0, 2-16:1) + phosphatidylcholine (1-18:0, 2-16:1) ⇌ triglyceride (1-16:0, 2-16:1, 3-16:1) + 1-acylglycerophosphocholine (18:0) in the endoplasmic reticulum membrane. PC (1-18:0, 2-16:1) diacylglycerol (1-16:0, 2-16:1) acyltransferase, ER membrane (EC 2.3.1.158), encoded by LRO1 [YNR008W]. PMID 22345606.
- diglyceride (1-16:0, 2-16:1) + phosphatidylcholine (1-18:0, 2-18:1) ⇌ triglyceride (1-16:0, 2-16:1, 3-18:1) + 1-acylglycerophosphocholine (18:0) in the endoplasmic reticulum membrane. PC (1-18:0, 2-18:1) diacylglycerol (1-16:0, 2-16:1) acyltransferase, ER membrane (EC 2.3.1.158), encoded by LRO1 [YNR008W]. PMID 22345606.
- diglyceride (1-16:0, 2-16:1) + phosphatidylethanolamine (1-16:0, 2-18:1) ⇌ triglyceride (1-16:0, 2-16:1, 3-18:1) + 1-acylglycerophosphoethanolamine (16:0) in the endoplasmic reticulum membrane. PE (1-16:0, 2-18:1) diacylglycerol (1-16:0, 2-16:1) acyltransferase, ER membrane (EC 2.3.1.158), encoded by LRO1 [YNR008W]. PMID 22345606.
- diglyceride (1-16:0, 2-16:1) + phosphatidylethanolamine (1-16:1, 2-18:1) ⇌ triglyceride (1-16:0, 2-16:1, 3-18:1) + 1-acylglycerophosphoethanolamine (16:1) in the endoplasmic reticulum membrane. PE (1-16:1, 2-18:1) diacylglycerol (1-16:0, 2-16:1) acyltransferase, ER membrane (EC 2.3.1.158), encoded by LRO1 [YNR008W]. PMID 22345606.
- diglyceride (1-16:0, 2-16:1) + phosphatidylethanolamine (1-18:0, 2-18:1) ⇌ triglyceride (1-16:0, 2-16:1, 3-18:1) + 1-acylglycerophosphoethanolamine (18:0) in the endoplasmic reticulum membrane. PE (1-18:0, 2-18:1) diacylglycerol (1-16:0, 2-16:1) acyltransferase, ER membrane (EC 2.3.1.158), encoded by LRO1 [YNR008W]. PMID 22345606.
- diglyceride (1-16:0, 2-16:1) + phosphatidylethanolamine (1-18:1, 2-18:1) ⇌ triglyceride (1-16:0, 2-16:1, 3-18:1) + 1-acylglycerophosphoethanolamine (18:1) in the endoplasmic reticulum membrane. PE (1-18:1, 2-18:1) diacylglycerol (1-16:0, 2-16:1) acyltransferase, ER membrane (EC 2.3.1.158), encoded by LRO1 [YNR008W]. PMID 22345606.
- diglyceride (1-16:0, 2-16:1) + phosphatidylcholine (1-16:0, 2-18:1) ⇌ triglyceride (1-16:0, 2-16:1, 3-18:1) + 1-acylglycerophosphocholine (16:0) in the endoplasmic reticulum membrane. PC (1-16:0, 2-18:1) diacylglycerol (1-16:0, 2-16:1) acyltransferase, ER membrane (EC 2.3.1.158), encoded by LRO1 [YNR008W]. PMID 22345606.
- diglyceride (1-16:0, 2-16:1) + phosphatidylcholine (1-16:1, 2-18:1) ⇌ triglyceride (1-16:0, 2-16:1, 3-18:1) + 1-acylglycerophosphocholine (16:1) in the endoplasmic reticulum membrane. PC (1-16:1, 2-18:1) diacylglycerol (1-16:0, 2-16:1) acyltransferase, ER membrane (EC 2.3.1.158), encoded by LRO1 [YNR008W]. PMID 22345606.
- diglyceride (1-16:0, 2-16:1) + phosphatidylcholine (1-18:1, 2-18:1) ⇌ triglyceride (1-16:0, 2-16:1, 3-18:1) + 1-acylglycerophosphocholine (18:1) in the endoplasmic reticulum membrane. PC (1-18:1, 2-18:1) diacylglycerol (1-16:0, 2-16:1) acyltransferase, ER membrane (EC 2.3.1.158), encoded by LRO1 [YNR008W]. PMID 22345606.
- diglyceride (1-16:1, 2-16:1) + phosphatidylcholine (1-18:1, 2-18:1) ⇌ triglyceride (1-16:1, 2-16:1, 3-18:1) + 1-acylglycerophosphocholine (18:1) in the endoplasmic reticulum membrane. PC (1-18:1, 2-18:1) diacylglycerol (1-16:1, 2-16:1) acyltransferase, ER membrane (EC 2.3.1.158), encoded by LRO1 [YNR008W]. PMID 22345606.
- diglyceride (1-16:1, 2-16:1) + phosphatidylethanolamine (1-16:0, 2-18:1) ⇌ triglyceride (1-16:1, 2-16:1, 3-18:1) + 1-acylglycerophosphoethanolamine (16:0) in the endoplasmic reticulum membrane. PE (1-16:0, 2-18:1) diacylglycerol (1-16:1, 2-16:1) acyltransferase, ER membrane (EC 2.3.1.158), encoded by LRO1 [YNR008W]. PMID 22345606.
- diglyceride (1-16:1, 2-16:1) + phosphatidylethanolamine (1-16:1, 2-18:1) ⇌ triglyceride (1-16:1, 2-16:1, 3-18:1) + 1-acylglycerophosphoethanolamine (16:1) in the endoplasmic reticulum membrane. PE (1-16:1, 2-18:1) diacylglycerol (1-16:1, 2-16:1) acyltransferase, ER membrane (EC 2.3.1.158), encoded by LRO1 [YNR008W]. PMID 22345606.
- diglyceride (1-16:1, 2-16:1) + phosphatidylethanolamine (1-18:0, 2-18:1) ⇌ triglyceride (1-16:1, 2-16:1, 3-18:1) + 1-acylglycerophosphoethanolamine (18:0) in the endoplasmic reticulum membrane. PE (1-18:0, 2-18:1) diacylglycerol (1-16:1, 2-16:1) acyltransferase, ER membrane (EC 2.3.1.158), encoded by LRO1 [YNR008W]. PMID 22345606.
- diglyceride (1-16:1, 2-16:1) + phosphatidylethanolamine (1-18:1, 2-18:1) ⇌ triglyceride (1-16:1, 2-16:1, 3-18:1) + 1-acylglycerophosphoethanolamine (18:1) in the endoplasmic reticulum membrane. PE (1-18:1, 2-18:1) diacylglycerol (1-16:1, 2-16:1) acyltransferase, ER membrane (EC 2.3.1.158), encoded by LRO1 [YNR008W]. PMID 22345606.
- diglyceride (1-16:1, 2-16:1) + phosphatidylcholine (1-16:0, 2-18:1) ⇌ triglyceride (1-16:1, 2-16:1, 3-18:1) + 1-acylglycerophosphocholine (16:0) in the endoplasmic reticulum membrane. PC (1-16:0, 2-18:1) diacylglycerol (1-16:1, 2-16:1) acyltransferase, ER membrane (EC 2.3.1.158), encoded by LRO1 [YNR008W]. PMID 22345606.
- diglyceride (1-16:1, 2-16:1) + phosphatidylcholine (1-16:1, 2-18:1) ⇌ triglyceride (1-16:1, 2-16:1, 3-18:1) + 1-acylglycerophosphocholine (16:1) in the endoplasmic reticulum membrane. PC (1-16:1, 2-18:1) diacylglycerol (1-16:1, 2-16:1) acyltransferase, ER membrane (EC 2.3.1.158), encoded by LRO1 [YNR008W]. PMID 22345606.
- diglyceride (1-16:1, 2-16:1) + phosphatidylcholine (1-18:0, 2-18:1) ⇌ triglyceride (1-16:1, 2-16:1, 3-18:1) + 1-acylglycerophosphocholine (18:0) in the endoplasmic reticulum membrane. PC (1-18:0, 2-18:1) diacylglycerol (1-16:1, 2-16:1) acyltransferase, ER membrane (EC 2.3.1.158), encoded by LRO1 [YNR008W]. PMID 22345606.
- diglyceride (1-18:0, 2-16:1) + phosphatidylcholine (1-18:0, 2-16:1) ⇌ triglyceride (1-18:0, 2-16:1, 3-16:1) + 1-acylglycerophosphocholine (18:0) in the endoplasmic reticulum membrane. PC (1-18:0, 2-16:1) diacylglycerol (1-18:0, 2-16:1) acyltransferase, ER membrane (EC 2.3.1.158), encoded by LRO1 [YNR008W]. PMID 22345606.
- diglyceride (1-18:0, 2-16:1) + phosphatidylethanolamine (1-16:0, 2-16:1) ⇌ triglyceride (1-18:0, 2-16:1, 3-16:1) + 1-acylglycerophosphoethanolamine (16:0) in the endoplasmic reticulum membrane. PE (1-16:0, 2-16:1) diacylglycerol (1-18:0, 2-16:1) acyltransferase, ER membrane (EC 2.3.1.158), encoded by LRO1 [YNR008W]. PMID 22345606.
- diglyceride (1-18:0, 2-16:1) + phosphatidylethanolamine (1-16:1, 2-16:1) ⇌ triglyceride (1-18:0, 2-16:1, 3-16:1) + 1-acylglycerophosphoethanolamine (16:1) in the endoplasmic reticulum membrane. PE (1-16:1, 2-16:1) diacylglycerol (1-18:0, 2-16:1) acyltransferase, ER membrane (EC 2.3.1.158), encoded by LRO1 [YNR008W]. PMID 22345606.
- diglyceride (1-18:0, 2-16:1) + phosphatidylethanolamine (1-18:0, 2-16:1) ⇌ triglyceride (1-18:0, 2-16:1, 3-16:1) + 1-acylglycerophosphoethanolamine (18:0) in the endoplasmic reticulum membrane. PE (1-18:0, 2-16:1) diacylglycerol (1-18:0, 2-16:1) acyltransferase, ER membrane (EC 2.3.1.158), encoded by LRO1 [YNR008W]. PMID 22345606.
- diglyceride (1-18:0, 2-16:1) + phosphatidylethanolamine (1-18:1, 2-16:1) ⇌ triglyceride (1-18:0, 2-16:1, 3-16:1) + 1-acylglycerophosphoethanolamine (18:1) in the endoplasmic reticulum membrane. PE (1-18:1, 2-16:1) diacylglycerol (1-18:0, 2-16:1) acyltransferase, ER membrane (EC 2.3.1.158), encoded by LRO1 [YNR008W]. PMID 22345606.
- diglyceride (1-18:0, 2-16:1) + phosphatidylcholine (1-16:0, 2-16:1) ⇌ triglyceride (1-18:0, 2-16:1, 3-16:1) + 1-acylglycerophosphocholine (16:0) in the endoplasmic reticulum membrane. PC (1-16:0, 2-16:1) diacylglycerol (1-18:0, 2-16:1) acyltransferase, ER membrane (EC 2.3.1.158), encoded by LRO1 [YNR008W]. PMID 22345606.
- diglyceride (1-18:0, 2-16:1) + phosphatidylcholine (1-16:1, 2-16:1) ⇌ triglyceride (1-18:0, 2-16:1, 3-16:1) + 1-acylglycerophosphocholine (16:1) in the endoplasmic reticulum membrane. PC (1-16:1, 2-16:1) diacylglycerol (1-18:0, 2-16:1) acyltransferase, ER membrane (EC 2.3.1.158), encoded by LRO1 [YNR008W]. PMID 22345606.
- diglyceride (1-18:0, 2-16:1) + phosphatidylcholine (1-18:1, 2-16:1) ⇌ triglyceride (1-18:0, 2-16:1, 3-16:1) + 1-acylglycerophosphocholine (18:1) in the endoplasmic reticulum membrane. PC (1-18:1, 2-16:1) diacylglycerol (1-18:0, 2-16:1) acyltransferase, ER membrane (EC 2.3.1.158), encoded by LRO1 [YNR008W]. PMID 22345606.
- diglyceride (1-18:0, 2-16:1) + phosphatidylcholine (1-18:1, 2-18:1) ⇌ triglyceride (1-18:0, 2-16:1, 3-18:1) + 1-acylglycerophosphocholine (18:1) in the endoplasmic reticulum membrane. PC (1-18:1, 2-18:1) diacylglycerol (1-18:0, 2-16:1) acyltransferase, ER membrane (EC 2.3.1.158), encoded by LRO1 [YNR008W]. PMID 22345606.
- diglyceride (1-18:0, 2-16:1) + phosphatidylethanolamine (1-16:0, 2-18:1) ⇌ triglyceride (1-18:0, 2-16:1, 3-18:1) + 1-acylglycerophosphoethanolamine (16:0) in the endoplasmic reticulum membrane. PE (1-16:0, 2-18:1) diacylglycerol (1-18:0, 2-16:1) acyltransferase, ER membrane (EC 2.3.1.158), encoded by LRO1 [YNR008W]. PMID 22345606.
- diglyceride (1-18:0, 2-16:1) + phosphatidylethanolamine (1-16:1, 2-18:1) ⇌ triglyceride (1-18:0, 2-16:1, 3-18:1) + 1-acylglycerophosphoethanolamine (16:1) in the endoplasmic reticulum membrane. PE (1-16:1, 2-18:1) diacylglycerol (1-18:0, 2-16:1) acyltransferase, ER membrane (EC 2.3.1.158), encoded by LRO1 [YNR008W]. PMID 22345606.
- diglyceride (1-18:0, 2-16:1) + phosphatidylethanolamine (1-18:0, 2-18:1) ⇌ triglyceride (1-18:0, 2-16:1, 3-18:1) + 1-acylglycerophosphoethanolamine (18:0) in the endoplasmic reticulum membrane. PE (1-18:0, 2-18:1) diacylglycerol (1-18:0, 2-16:1) acyltransferase, ER membrane (EC 2.3.1.158), encoded by LRO1 [YNR008W]. PMID 22345606.
- diglyceride (1-18:0, 2-16:1) + phosphatidylethanolamine (1-18:1, 2-18:1) ⇌ triglyceride (1-18:0, 2-16:1, 3-18:1) + 1-acylglycerophosphoethanolamine (18:1) in the endoplasmic reticulum membrane. PE (1-18:1, 2-18:1) diacylglycerol (1-18:0, 2-16:1) acyltransferase, ER membrane (EC 2.3.1.158), encoded by LRO1 [YNR008W]. PMID 22345606.
- diglyceride (1-18:0, 2-16:1) + phosphatidylcholine (1-16:0, 2-18:1) ⇌ triglyceride (1-18:0, 2-16:1, 3-18:1) + 1-acylglycerophosphocholine (16:0) in the endoplasmic reticulum membrane. PC (1-16:0, 2-18:1) diacylglycerol (1-18:0, 2-16:1) acyltransferase, ER membrane (EC 2.3.1.158), encoded by LRO1 [YNR008W]. PMID 22345606.
- diglyceride (1-18:0, 2-16:1) + phosphatidylcholine (1-16:1, 2-18:1) ⇌ triglyceride (1-18:0, 2-16:1, 3-18:1) + 1-acylglycerophosphocholine (16:1) in the endoplasmic reticulum membrane. PC (1-16:1, 2-18:1) diacylglycerol (1-18:0, 2-16:1) acyltransferase, ER membrane (EC 2.3.1.158), encoded by LRO1 [YNR008W]. PMID 22345606.
- diglyceride (1-18:0, 2-16:1) + phosphatidylcholine (1-18:0, 2-18:1) ⇌ triglyceride (1-18:0, 2-16:1, 3-18:1) + 1-acylglycerophosphocholine (18:0) in the endoplasmic reticulum membrane. PC (1-18:0, 2-18:1) diacylglycerol (1-18:0, 2-16:1) acyltransferase, ER membrane (EC 2.3.1.158), encoded by LRO1 [YNR008W]. PMID 22345606.
- diglyceride (1-18:1, 2-16:1) + phosphatidylcholine (1-18:0, 2-16:1) ⇌ triglyceride (1-18:1, 2-16:1, 3-16:1) + 1-acylglycerophosphocholine (18:0) in the endoplasmic reticulum membrane. PC (1-18:0, 2-16:1) diacylglycerol (1-18:1, 2-16:1) acyltransferase, ER membrane (EC 2.3.1.158), encoded by LRO1 [YNR008W]. PMID 22345606.
- diglyceride (1-18:1, 2-16:1) + phosphatidylethanolamine (1-16:0, 2-16:1) ⇌ triglyceride (1-18:1, 2-16:1, 3-16:1) + 1-acylglycerophosphoethanolamine (16:0) in the endoplasmic reticulum membrane. PE (1-16:0, 2-16:1) diacylglycerol (1-18:1, 2-16:1) acyltransferase, ER membrane (EC 2.3.1.158), encoded by LRO1 [YNR008W]. PMID 22345606.
- diglyceride (1-18:1, 2-16:1) + phosphatidylethanolamine (1-16:1, 2-16:1) ⇌ triglyceride (1-18:1, 2-16:1, 3-16:1) + 1-acylglycerophosphoethanolamine (16:1) in the endoplasmic reticulum membrane. PE (1-16:1, 2-16:1) diacylglycerol (1-18:1, 2-16:1) acyltransferase, ER membrane (EC 2.3.1.158), encoded by LRO1 [YNR008W]. PMID 22345606.
- diglyceride (1-18:1, 2-16:1) + phosphatidylethanolamine (1-18:0, 2-16:1) ⇌ triglyceride (1-18:1, 2-16:1, 3-16:1) + 1-acylglycerophosphoethanolamine (18:0) in the endoplasmic reticulum membrane. PE (1-18:0, 2-16:1) diacylglycerol (1-18:1, 2-16:1) acyltransferase, ER membrane (EC 2.3.1.158), encoded by LRO1 [YNR008W]. PMID 22345606.
- diglyceride (1-18:1, 2-16:1) + phosphatidylethanolamine (1-18:1, 2-16:1) ⇌ triglyceride (1-18:1, 2-16:1, 3-16:1) + 1-acylglycerophosphoethanolamine (18:1) in the endoplasmic reticulum membrane. PE (1-18:1, 2-16:1) diacylglycerol (1-18:1, 2-16:1) acyltransferase, ER membrane (EC 2.3.1.158), encoded by LRO1 [YNR008W]. PMID 22345606.
- diglyceride (1-18:1, 2-16:1) + phosphatidylcholine (1-16:0, 2-16:1) ⇌ triglyceride (1-18:1, 2-16:1, 3-16:1) + 1-acylglycerophosphocholine (16:0) in the endoplasmic reticulum membrane. PC (1-16:0, 2-16:1) diacylglycerol (1-18:1, 2-16:1) acyltransferase, ER membrane (EC 2.3.1.158), encoded by LRO1 [YNR008W]. PMID 22345606.
- diglyceride (1-18:1, 2-16:1) + phosphatidylcholine (1-16:1, 2-16:1) ⇌ triglyceride (1-18:1, 2-16:1, 3-16:1) + 1-acylglycerophosphocholine (16:1) in the endoplasmic reticulum membrane. PC (1-16:1, 2-16:1) diacylglycerol (1-18:1, 2-16:1) acyltransferase, ER membrane (EC 2.3.1.158), encoded by LRO1 [YNR008W]. PMID 22345606.
- diglyceride (1-18:1, 2-16:1) + phosphatidylcholine (1-18:1, 2-16:1) ⇌ triglyceride (1-18:1, 2-16:1, 3-16:1) + 1-acylglycerophosphocholine (18:1) in the endoplasmic reticulum membrane. PC (1-18:1, 2-16:1) diacylglycerol (1-18:1, 2-16:1) acyltransferase, ER membrane (EC 2.3.1.158), encoded by LRO1 [YNR008W]. PMID 22345606.
- diglyceride (1-18:1, 2-16:1) + phosphatidylcholine (1-18:1, 2-18:1) ⇌ triglyceride (1-18:1, 2-16:1, 3-18:1) + 1-acylglycerophosphocholine (18:1) in the endoplasmic reticulum membrane. PC (1-18:1, 2-18:1) diacylglycerol (1-18:1, 2-16:1) acyltransferase, ER membrane (EC 2.3.1.158), encoded by LRO1 [YNR008W]. PMID 22345606.
- diglyceride (1-18:1, 2-16:1) + phosphatidylethanolamine (1-16:0, 2-18:1) ⇌ triglyceride (1-18:1, 2-16:1, 3-18:1) + 1-acylglycerophosphoethanolamine (16:0) in the endoplasmic reticulum membrane. PE (1-16:0, 2-18:1) diacylglycerol (1-18:1, 2-16:1) acyltransferase, ER membrane (EC 2.3.1.158), encoded by LRO1 [YNR008W]. PMID 22345606.
- diglyceride (1-18:1, 2-16:1) + phosphatidylethanolamine (1-16:1, 2-18:1) ⇌ triglyceride (1-18:1, 2-16:1, 3-18:1) + 1-acylglycerophosphoethanolamine (16:1) in the endoplasmic reticulum membrane. PE (1-16:1, 2-18:1) diacylglycerol (1-18:1, 2-16:1) acyltransferase, ER membrane (EC 2.3.1.158), encoded by LRO1 [YNR008W]. PMID 22345606.
- diglyceride (1-18:1, 2-16:1) + phosphatidylethanolamine (1-18:0, 2-18:1) ⇌ triglyceride (1-18:1, 2-16:1, 3-18:1) + 1-acylglycerophosphoethanolamine (18:0) in the endoplasmic reticulum membrane. PE (1-18:0, 2-18:1) diacylglycerol (1-18:1, 2-16:1) acyltransferase, ER membrane (EC 2.3.1.158), encoded by LRO1 [YNR008W]. PMID 22345606.
- diglyceride (1-18:1, 2-16:1) + phosphatidylethanolamine (1-18:1, 2-18:1) ⇌ triglyceride (1-18:1, 2-16:1, 3-18:1) + 1-acylglycerophosphoethanolamine (18:1) in the endoplasmic reticulum membrane. PE (1-18:1, 2-18:1) diacylglycerol (1-18:1, 2-16:1) acyltransferase, ER membrane (EC 2.3.1.158), encoded by LRO1 [YNR008W]. PMID 22345606.
- diglyceride (1-18:1, 2-16:1) + phosphatidylcholine (1-16:0, 2-18:1) ⇌ triglyceride (1-18:1, 2-16:1, 3-18:1) + 1-acylglycerophosphocholine (16:0) in the endoplasmic reticulum membrane. PC (1-16:0, 2-18:1) diacylglycerol (1-18:1, 2-16:1) acyltransferase, ER membrane (EC 2.3.1.158), encoded by LRO1 [YNR008W]. PMID 22345606.
- diglyceride (1-18:1, 2-16:1) + phosphatidylcholine (1-16:1, 2-18:1) ⇌ triglyceride (1-18:1, 2-16:1, 3-18:1) + 1-acylglycerophosphocholine (16:1) in the endoplasmic reticulum membrane. PC (1-16:1, 2-18:1) diacylglycerol (1-18:1, 2-16:1) acyltransferase, ER membrane (EC 2.3.1.158), encoded by LRO1 [YNR008W]. PMID 22345606.
- diglyceride (1-18:1, 2-16:1) + phosphatidylcholine (1-18:0, 2-18:1) ⇌ triglyceride (1-18:1, 2-16:1, 3-18:1) + 1-acylglycerophosphocholine (18:0) in the endoplasmic reticulum membrane. PC (1-18:0, 2-18:1) diacylglycerol (1-18:1, 2-16:1) acyltransferase, ER membrane (EC 2.3.1.158), encoded by LRO1 [YNR008W]. PMID 22345606.
- diglyceride (1-16:0, 2-18:1) + phosphatidylcholine (1-18:0, 2-16:1) ⇌ triglyceride (1-16:0, 2-18:1, 3-16:1) + 1-acylglycerophosphocholine (18:0) in the endoplasmic reticulum membrane. PC (1-18:0, 2-16:1) diacylglycerol (1-16:0, 2-18:1) acyltransferase, ER membrane (EC 2.3.1.158), encoded by LRO1 [YNR008W]. PMID 22345606.
- diglyceride (1-16:0, 2-18:1) + phosphatidylethanolamine (1-16:0, 2-16:1) ⇌ triglyceride (1-16:0, 2-18:1, 3-16:1) + 1-acylglycerophosphoethanolamine (16:0) in the endoplasmic reticulum membrane. PE (1-16:0, 2-16:1) diacylglycerol (1-16:0, 2-18:1) acyltransferase, ER membrane (EC 2.3.1.158), encoded by LRO1 [YNR008W]. PMID 22345606.
- diglyceride (1-16:0, 2-18:1) + phosphatidylethanolamine (1-16:1, 2-16:1) ⇌ triglyceride (1-16:0, 2-18:1, 3-16:1) + 1-acylglycerophosphoethanolamine (16:1) in the endoplasmic reticulum membrane. PE (1-16:1, 2-16:1) diacylglycerol (1-16:0, 2-18:1) acyltransferase, ER membrane (EC 2.3.1.158), encoded by LRO1 [YNR008W]. PMID 22345606.
- diglyceride (1-16:0, 2-18:1) + phosphatidylethanolamine (1-18:0, 2-16:1) ⇌ triglyceride (1-16:0, 2-18:1, 3-16:1) + 1-acylglycerophosphoethanolamine (18:0) in the endoplasmic reticulum membrane. PE (1-18:0, 2-16:1) diacylglycerol (1-16:0, 2-18:1) acyltransferase, ER membrane (EC 2.3.1.158), encoded by LRO1 [YNR008W]. PMID 22345606.
- diglyceride (1-16:0, 2-18:1) + phosphatidylethanolamine (1-18:1, 2-16:1) ⇌ triglyceride (1-16:0, 2-18:1, 3-16:1) + 1-acylglycerophosphoethanolamine (18:1) in the endoplasmic reticulum membrane. PE (1-18:1, 2-16:1) diacylglycerol (1-16:0, 2-18:1) acyltransferase, ER membrane (EC 2.3.1.158), encoded by LRO1 [YNR008W]. PMID 22345606.
- diglyceride (1-16:0, 2-18:1) + phosphatidylcholine (1-16:0, 2-16:1) ⇌ triglyceride (1-16:0, 2-18:1, 3-16:1) + 1-acylglycerophosphocholine (16:0) in the endoplasmic reticulum membrane. PC (1-16:0, 2-16:1) diacylglycerol (1-16:0, 2-18:1) acyltransferase, ER membrane (EC 2.3.1.158), encoded by LRO1 [YNR008W]. PMID 22345606.
- diglyceride (1-16:0, 2-18:1) + phosphatidylcholine (1-16:1, 2-16:1) ⇌ triglyceride (1-16:0, 2-18:1, 3-16:1) + 1-acylglycerophosphocholine (16:1) in the endoplasmic reticulum membrane. PC (1-16:1, 2-16:1) diacylglycerol (1-16:0, 2-18:1) acyltransferase, ER membrane (EC 2.3.1.158), encoded by LRO1 [YNR008W]. PMID 22345606.
- diglyceride (1-16:0, 2-18:1) + phosphatidylcholine (1-18:1, 2-16:1) ⇌ triglyceride (1-16:0, 2-18:1, 3-16:1) + 1-acylglycerophosphocholine (18:1) in the endoplasmic reticulum membrane. PC (1-18:1, 2-16:1) diacylglycerol (1-16:0, 2-18:1) acyltransferase, ER membrane (EC 2.3.1.158), encoded by LRO1 [YNR008W]. PMID 22345606.
- diglyceride (1-16:0, 2-18:1) + phosphatidylcholine (1-18:1, 2-18:1) ⇌ triglyceride (1-16:0, 2-18:1, 3-18:1) + 1-acylglycerophosphocholine (18:1) in the endoplasmic reticulum membrane. PC (1-18:1, 2-18:1) diacylglycerol (1-16:0, 2-18:1) acyltransferase, ER membrane (EC 2.3.1.158), encoded by LRO1 [YNR008W]. PMID 22345606.
- diglyceride (1-16:0, 2-18:1) + phosphatidylethanolamine (1-16:0, 2-18:1) ⇌ triglyceride (1-16:0, 2-18:1, 3-18:1) + 1-acylglycerophosphoethanolamine (16:0) in the endoplasmic reticulum membrane. PE (1-16:0, 2-18:1) diacylglycerol (1-16:0, 2-18:1) acyltransferase, ER membrane (EC 2.3.1.158), encoded by LRO1 [YNR008W]. PMID 22345606.
- diglyceride (1-16:0, 2-18:1) + phosphatidylethanolamine (1-16:1, 2-18:1) ⇌ triglyceride (1-16:0, 2-18:1, 3-18:1) + 1-acylglycerophosphoethanolamine (16:1) in the endoplasmic reticulum membrane. PE (1-16:1, 2-18:1) diacylglycerol (1-16:0, 2-18:1) acyltransferase, ER membrane (EC 2.3.1.158), encoded by LRO1 [YNR008W]. PMID 22345606.
- diglyceride (1-16:0, 2-18:1) + phosphatidylethanolamine (1-18:0, 2-18:1) ⇌ triglyceride (1-16:0, 2-18:1, 3-18:1) + 1-acylglycerophosphoethanolamine (18:0) in the endoplasmic reticulum membrane. PE (1-18:0, 2-18:1) diacylglycerol (1-16:0, 2-18:1) acyltransferase, ER membrane (EC 2.3.1.158), encoded by LRO1 [YNR008W]. PMID 22345606.
- diglyceride (1-16:0, 2-18:1) + phosphatidylethanolamine (1-18:1, 2-18:1) ⇌ triglyceride (1-16:0, 2-18:1, 3-18:1) + 1-acylglycerophosphoethanolamine (18:1) in the endoplasmic reticulum membrane. PE (1-18:1, 2-18:1) diacylglycerol (1-16:0, 2-18:1) acyltransferase, ER membrane (EC 2.3.1.158), encoded by LRO1 [YNR008W]. PMID 22345606.
- diglyceride (1-16:0, 2-18:1) + phosphatidylcholine (1-16:0, 2-18:1) ⇌ triglyceride (1-16:0, 2-18:1, 3-18:1) + 1-acylglycerophosphocholine (16:0) in the endoplasmic reticulum membrane. PC (1-16:0, 2-18:1) diacylglycerol (1-16:0, 2-18:1) acyltransferase, ER membrane (EC 2.3.1.158), encoded by LRO1 [YNR008W]. PMID 22345606.
- diglyceride (1-16:0, 2-18:1) + phosphatidylcholine (1-16:1, 2-18:1) ⇌ triglyceride (1-16:0, 2-18:1, 3-18:1) + 1-acylglycerophosphocholine (16:1) in the endoplasmic reticulum membrane. PC (1-16:1, 2-18:1) diacylglycerol (1-16:0, 2-18:1) acyltransferase, ER membrane (EC 2.3.1.158), encoded by LRO1 [YNR008W]. PMID 22345606.
- diglyceride (1-16:0, 2-18:1) + phosphatidylcholine (1-18:0, 2-18:1) ⇌ triglyceride (1-16:0, 2-18:1, 3-18:1) + 1-acylglycerophosphocholine (18:0) in the endoplasmic reticulum membrane. PC (1-18:0, 2-18:1) diacylglycerol (1-16:0, 2-18:1) acyltransferase, ER membrane (EC 2.3.1.158), encoded by LRO1 [YNR008W]. PMID 22345606.
- diglyceride (1-16:1, 2-18:1) + phosphatidylcholine (1-18:0, 2-16:1) ⇌ triglyceride (1-16:1, 2-18:1, 3-16:1) + 1-acylglycerophosphocholine (18:0) in the endoplasmic reticulum membrane. PC (1-18:0, 2-16:1) diacylglycerol (1-16:1, 2-18:1) acyltransferase, ER membrane (EC 2.3.1.158), encoded by LRO1 [YNR008W]. PMID 22345606.
- diglyceride (1-16:1, 2-18:1) + phosphatidylethanolamine (1-16:0, 2-16:1) ⇌ triglyceride (1-16:1, 2-18:1, 3-16:1) + 1-acylglycerophosphoethanolamine (16:0) in the endoplasmic reticulum membrane. PE (1-16:0, 2-16:1) diacylglycerol (1-16:1, 2-18:1) acyltransferase, ER membrane (EC 2.3.1.158), encoded by LRO1 [YNR008W]. PMID 22345606.
- diglyceride (1-16:1, 2-18:1) + phosphatidylethanolamine (1-16:1, 2-16:1) ⇌ triglyceride (1-16:1, 2-18:1, 3-16:1) + 1-acylglycerophosphoethanolamine (16:1) in the endoplasmic reticulum membrane. PE (1-16:1, 2-16:1) diacylglycerol (1-16:1, 2-18:1) acyltransferase, ER membrane (EC 2.3.1.158), encoded by LRO1 [YNR008W]. PMID 22345606.
- diglyceride (1-16:1, 2-18:1) + phosphatidylethanolamine (1-18:0, 2-16:1) ⇌ triglyceride (1-16:1, 2-18:1, 3-16:1) + 1-acylglycerophosphoethanolamine (18:0) in the endoplasmic reticulum membrane. PE (1-18:0, 2-16:1) diacylglycerol (1-16:1, 2-18:1) acyltransferase, ER membrane (EC 2.3.1.158), encoded by LRO1 [YNR008W]. PMID 22345606.
- diglyceride (1-16:1, 2-18:1) + phosphatidylethanolamine (1-18:1, 2-16:1) ⇌ triglyceride (1-16:1, 2-18:1, 3-16:1) + 1-acylglycerophosphoethanolamine (18:1) in the endoplasmic reticulum membrane. PE (1-18:1, 2-16:1) diacylglycerol (1-16:1, 2-18:1) acyltransferase, ER membrane (EC 2.3.1.158), encoded by LRO1 [YNR008W]. PMID 22345606.
- diglyceride (1-16:1, 2-18:1) + phosphatidylcholine (1-16:0, 2-16:1) ⇌ triglyceride (1-16:1, 2-18:1, 3-16:1) + 1-acylglycerophosphocholine (16:0) in the endoplasmic reticulum membrane. PC (1-16:0, 2-16:1) diacylglycerol (1-16:1, 2-18:1) acyltransferase, ER membrane (EC 2.3.1.158), encoded by LRO1 [YNR008W]. PMID 22345606.
- diglyceride (1-16:1, 2-18:1) + phosphatidylcholine (1-16:1, 2-16:1) ⇌ triglyceride (1-16:1, 2-18:1, 3-16:1) + 1-acylglycerophosphocholine (16:1) in the endoplasmic reticulum membrane. PC (1-16:1, 2-16:1) diacylglycerol (1-16:1, 2-18:1) acyltransferase, ER membrane (EC 2.3.1.158), encoded by LRO1 [YNR008W]. PMID 22345606.
- diglyceride (1-16:1, 2-18:1) + phosphatidylcholine (1-18:1, 2-16:1) ⇌ triglyceride (1-16:1, 2-18:1, 3-16:1) + 1-acylglycerophosphocholine (18:1) in the endoplasmic reticulum membrane. PC (1-18:1, 2-16:1) diacylglycerol (1-16:1, 2-18:1) acyltransferase, ER membrane (EC 2.3.1.158), encoded by LRO1 [YNR008W]. PMID 22345606.
- diglyceride (1-16:1, 2-18:1) + phosphatidylcholine (1-18:1, 2-18:1) ⇌ triglyceride (1-16:1, 2-18:1, 3-18:1) + 1-acylglycerophosphocholine (18:1) in the endoplasmic reticulum membrane. PC (1-18:1, 2-18:1) diacylglycerol (1-16:1, 2-18:1) acyltransferase, ER membrane (EC 2.3.1.158), encoded by LRO1 [YNR008W]. PMID 22345606.